One subsystem of AGORA 1.03 Erysipelotrichaceae bacterium 5_2_54FAA, a genome-scale metabolic model of Erysipelotrichaceae bacterium 5_2_54FAA: 4 reactions and 3 genes.

reaction | equation | compartment | EC | gene rule | PMID
Glyoxylate Oxidase | glyoxylate + H2O + NAD+ → 2 H+ + NADH + oxalate(2-) | cytosol | - | 552396.3.peg.1324 | -
Phosphoglycolate Phosphatase | 2-phosphonatoglycolate(3-) + H2O → glycolate + phosphate | cytosol | 3.1.3.18 | 552396.3.peg.1564 | -
tartronate semialdehyde reductase | 2-Hydroxy-3-oxopropanoate + H+ + NADH ⇌ D-glycerate + NAD+ | cytosol | 1.1.1, 1.1.1.60 | 552396.3.peg.1678 | -
tartronate semialdehyde reductase, NADP | 2-Hydroxy-3-oxopropanoate + H+ + NADPH → D-glycerate + NADP+ | cytosol | - | 552396.3.peg.1678 | -

Genes: 552396.3.peg.1324, 552396.3.peg.1564, 552396.3.peg.1678

Subsystem: Glyoxylate and dicarboxylate metabolism